inosine-5'-phosphate biosynthesis II in an organism that the file does not name
Subsystem of halo_metacycmodel_100 (Halo-GEM), a genome-scale metabolic model of an organism that the file does not name. It holds 4 reactions and 3 genes.

- IMP + H2O <=> 5-formamido-1-(5-phospho-D-ribosyl)-imidazole-4-carboxamide in the system. inosine monophosphate cyclohydrolase;IMP cyclohydrolase (EC 3.5.4.10), encoded by TD01GL002047.
- 5-amino-1-(5-phospho-D-ribosyl)imidazole-4-carboxamide + FORMYL-THF-GLU-N <=> 5-formamido-1-(5-phospho-D-ribosyl)-imidazole-4-carboxamide + H4PteGlun in the system. phosphoribosylaminoimidazolecarboxamide formyltransferase;AICAR transformylase;aminoimidazole carboxamide ribonucleotide formyltransferase (EC 2.1.2.3), encoded by TD01GL002047.
- ATP + L-aspartate + 5-amino-1-(5-phospho-D-ribosyl)imidazole-4-carboxylate => ADP + 5'-phosphoribosyl-4-(N-succinocarboxamide)-5-aminoimidazole + H+ + phosphate in the system. phosphoribosylaminoimidazole-succinocarboxamide synthase;phosphoribosylamidoimidazole-succinocarboxamide synthetase (EC 6.3.2.6), encoded by TD01GL003085.
- 5'-phosphoribosyl-4-(N-succinocarboxamide)-5-aminoimidazole <=> 5-amino-1-(5-phospho-D-ribosyl)imidazole-4-carboxamide + fumarate in the system. adenylosuccinate lyase;SAICAR lyase;5'-phosphoribosyl-4-(N-succinocarboxamide)-5-aminoimidazole lyase (EC 4.3.2.2), encoded by TD01GL001102.